Path2Models BMID000000140304: Pyruvate metabolism
Organism: Granulibacter bethesdensis (strain ATCC BAA-1260 / CGDNIH1)
41 reactions and 54 genes.
The model assigns no subsystems; reactions are grouped by the KEGG pathway of their KEGG reaction, so a group may be only a fragment of its pathway. Arrows are two-way because the pipeline did not curate directions.

1. Acetyl-CoA:acetyl-CoA C-acetyltransferase (MNXR341_i), EC 2.3.1.16, 2.3.1.9
   CoA + acetoacetyl-CoA(4-) <=> 2 acetyl-CoA(4-)  (intracellular)
   Genes: GbCGDNIH1_0447
   KEGG R00238

2. acetyl-CoA:enzyme N6-(dihydrolipoyl)lysine S-acetyltransferase (MNXR15075_i), EC 2.3.1.12
   dihydrolipoylprotein + acetyl-CoA(4-) <=> CoA + [Dihydrolipoyllysine-residue acetyltransferase] S-acetyldihydrolipoyllysine  (intracellular)
   Genes: GbCGDNIH1_1185 or GbCGDNIH1_1183 or GbCGDNIH1_1184 or GbCGDNIH1_1187 or GbCGDNIH1_2066
   KEGG R02569

3. R03270 (MNXR59470_i), EC 1.2.4.1
   H(+) + [Dihydrolipoyllysine-residue acetyltransferase] S-acetyldihydrolipoyllysine + Thiamine diphosphate <=> 2-Hydroxyethyl-ThPP + Enzyme N6-(lipoyl)lysine  (intracellular)
   Genes: GbCGDNIH1_1183 or GbCGDNIH1_1184 or GbCGDNIH1_1185 or GbCGDNIH1_1187 or GbCGDNIH1_2066
   KEGG R03270

4. pyruvate:thiamin diphosphate acetaldehydetransferase (decarboxylating) (MNXR59103_i), EC 1.2.4.1, 2.2.1.6, 4.1.1.1
   H(+) + H(+) + pyruvate + Thiamine diphosphate <=> CO(2) + 2-Hydroxyethyl-ThPP  (intracellular)
   Genes: GbCGDNIH1_1183 or GbCGDNIH1_1184 or GbCGDNIH1_1480 or GbCGDNIH1_1481 or GbCGDNIH1_1185 or GbCGDNIH1_1187 or GbCGDNIH1_2066 or MetaCyc_GHON_2405_MONOMER or MetaCyc_GHON_1217_MONOMER or MetaCyc_GHON_1218_MONOMER
   KEGG R00014

5. phosphate:oxaloacetate carboxy-lyase (adding phosphate;phosphoenolpyruvate-forming) (MNXR4381_i), EC 4.1.1.31
   H(+) + oxaloacetate + phosphate <=> CO(2) + H2O + phosphoenolpyruvate  (intracellular)
   Genes: GbCGDNIH1_0054 or GbCGDNIH1_1334
   KEGG R00345

6. (S)-malate:NAD+ oxidoreductase (decarboxylating) (MNXR3470_i), EC 1.1.1.38, 1.1.1.39, 1.1.1.40, 4.1.1.3
   NAD(+) + (S)-malate <=> NADH(2-) + CO(2) + pyruvate  (intracellular)
   Genes: GbCGDNIH1_2016 or MetaCyc_GHON_2065_MONOMER
   KEGG R00214

7. Pyruvate:oxygen 2-oxidoreductase (phosphorylating) (MNXR4372_i), EC 1.2.3.3
   H(+) + pyruvate + dioxygen + phosphate <=> CO(2) + hydrogen peroxide + acetyl phosphate(2-)  (intracellular)
   Genes: GbCGDNIH1_2349
   KEGG R00207

8. Acetyl phosphate phosphohydrolase (MNXR461_i), EC 3.6.1.7
   H2O + acetyl phosphate(2-) <=> H(+) + acetate + phosphate  (intracellular)
   Genes: GbCGDNIH1_0585
   KEGG R00317

9. Acetaldehyde:NAD+ oxidoreductase (MNXR657_i), EC 1.17.1.4, 1.2.1.18, 1.2.1.19, 1.2.1.21, 1.2.1.22, 1.2.1.24, 1.2.1.28, 1.2.1.3, 1.2.1.31, 1.2.1.32, 1.2.1.36, 1.2.1.39, 1.2.1.41, 1.2.1.46, 1.2.1.47, 1.2.1.48, 1.2.1.5, 1.2.1.69, 1.2.1.8, 1.5.1.12
   H2O + acetaldehyde + NAD(+) <=> 2 H(+) + NADH(2-) + acetate  (intracellular)
   Genes: GbCGDNIH1_1022
   KEGG R00710

10. ATP:acetate adenylyltransferase (MNXR56306_i), EC 6.2.1.1
   H(+) + acetate + ATP <=> diphosphate(3-) + acetyl AMP  (intracellular)
   Genes: GbCGDNIH1_0265
   KEGG R00316

11. acetyl adenylate:CoA acetyltransferase (MNXR56276_i), EC 6.2.1.1
   H(+) + AMP + acetyl-CoA(4-) <=> CoA + acetyl AMP  (intracellular)
   Genes: GbCGDNIH1_0265
   KEGG R00236

12. ATP:pyruvate,phosphate phosphotransferase (MNXR4389_i), EC 2.7.9.1
   pyruvate + ATP + phosphate <=> H(+) + diphosphate(3-) + AMP + phosphoenolpyruvate  (intracellular)
   Genes: GbCGDNIH1_2098 or MetaCyc_GHON_2148_MONOMER
   KEGG R00206

13. ATP:pyruvate 2-O-phosphotransferase (MNXR4545_i), EC 2.7.1.40
   pyruvate + ATP <=> H(+) + ADP + phosphoenolpyruvate  (intracellular)
   Genes: GbCGDNIH1_0363 or GbCGDNIH1_2039 or MetaCyc_GHON_371_MONOMER
   KEGG R00200

14. NTP:pyruvate O2-phosphotransferase (MNXR15015_i), EC 2.7.1.40
   pyruvate + ribonucleoside triphosphate <=> ribonucleoside diphosphate + phosphoenolpyruvate  (intracellular)
   Genes: GbCGDNIH1_0363
   KEGG R02320

15. ATP:oxaloacetate carboxy-lyase (transphosphorylating;phosphoenolpyruvate-forming) (MNXR4383_i), EC 4.1.1.49
   CO(2) + ADP + phosphoenolpyruvate <=> ATP + oxaloacetate  (intracellular)
   Genes: GbCGDNIH1_0054 or GbCGDNIH1_1334
   KEGG R00341

16. (S)-malate:NAD+ oxidoreductase (MNXR3464_i), EC 1.1.1.299, 1.1.1.37, 1.1.1.38
   H(+) + NADH(2-) + oxaloacetate <=> NAD(+) + (S)-malate  (intracellular)
   Genes: GbCGDNIH1_2071 or MetaCyc_GHON_2121_MONOMER
   KEGG R00342

17. (S)-malate hydro-lyase (fumarate-forming) (MNXR2338_i), EC 4.2.1.2
   H2O + fumarate(2-) <=> (S)-malate  (intracellular)
   Genes: GbCGDNIH1_1041 or GbCGDNIH1_1807 or MetaCyc_GHON_1070_MONOMER or MetaCyc_GHON_1854_MONOMER
   KEGG R01082

18. (S)-Malate:(acceptor) oxidoreductase (MNXR59231_i), EC 1.1.5.4, 1.1.99.16
   H(+) + FAD + (S)-malate <=> H(+) + FADH2 + oxaloacetate  (intracellular)
   Genes: GbCGDNIH1_1044
   KEGG R01257

19. GTP:oxaloacetate carboxy-lyase (adding GTP;phosphoenolpyruvate-forming) (MNXR55831_i), EC 4.1.1.32
   H(+) + oxaloacetate + GTP <=> CO(2) + GDP(2-) + phosphoenolpyruvate  (intracellular)
   Genes: GbCGDNIH1_0054 or GbCGDNIH1_1334
   KEGG R00431

20. pyruvate:ferredoxin 2-oxidoreductase (CoA-acetylating) (MNXR56605_i), EC 1.2.7.-, 1.2.7.1
   H(+) + CO(2) + reduced ferredoxin + acetyl-CoA(4-) <=> CoA + oxidized ferredoxin + pyruvate  (intracellular)
   Genes: GbCGDNIH1_1183 or GbCGDNIH1_1184 or GbCGDNIH1_1185 or GbCGDNIH1_1187 or GbCGDNIH1_2066
   KEGG R01196

21. Acetyl-CoA:formate C-acetyltransferase (MNXR4175_i), EC 1.97.1.4, 2.3.1.54
   CoA + pyruvate <=> acetyl-CoA(4-) + formate  (intracellular)
   Genes: GbCGDNIH1_1183 or GbCGDNIH1_1184 or GbCGDNIH1_1185 or GbCGDNIH1_1187 or GbCGDNIH1_2066
   KEGG R00212

22. acetyl-CoA:3-methyl-2-oxobutanoate C-acetyltransferase (thioester-hydrolysing, carboxymethyl-forming) (MNXR3135_i), EC 2.3.3.13, 4.1.3.12
   H2O + acetyl-CoA(4-) + 3-methyl-2-oxobutanoate <=> H(+) + CoA + (2S)-2-isopropylmalate(2-)  (intracellular)
   Genes: GbCGDNIH1_1472 or MetaCyc_GHON_1509_MONOMER
   KEGG R01213

23. acetyl-CoA:glyoxylate C-acetyltransferase (thioester-hydrolysing, carboxymethyl-forming) (MNXR3388_i), EC 2.3.3.9, 4.1.3.2
   H2O + acetyl-CoA(4-) + glyoxylate <=> H(+) + CoA + (S)-malate  (intracellular)
   Genes: GbCGDNIH1_2371 or MetaCyc_GHON_2428_MONOMER
   KEGG R00472

24. (S)-malate:NADP+ oxidoreductase (MNXR3468_i), EC 1.1.1.299, 1.1.1.82
   H(+) + oxaloacetate + NADPH <=> NADP(+) + (S)-malate  (intracellular)
   Genes: GbCGDNIH1_2071
   KEGG R00343

25. (S)-Malate:NADP+ oxidoreductase(oxaloacetate-decarboxylating) (MNXR3471_i), EC 1.1.1.38, 1.1.1.39, 1.1.1.40, 4.1.1.3
   CO(2) + pyruvate + NADPH <=> NADP(+) + (S)-malate  (intracellular)
   Genes: MetaCyc_GHON_2065_MONOMER
   KEGG R00216

26. Acetaldehyde:NADP+ oxidoreductase (MNXR658_i), EC 1.2.1.3, 1.2.1.4, 1.2.1.5
   H2O + NADP(+) + acetaldehyde <=> 2 H(+) + acetate + NADPH  (intracellular)
   Genes: GbCGDNIH1_1022
   KEGG R00711

27. Acetate:CoA ligase (ADP-forming) (MNXR9724_i), EC 6.2.1.13
   CoA + acetate + ATP <=> acetyl-CoA(4-) + ADP + phosphate  (intracellular)
   Genes: GbCGDNIH1_0265
   KEGG R00229

28. Acetyl-CoA:carbon-dioxide ligase (ADP-forming) (MNXR358_i), EC 6.4.1.2
   H(+) + malonyl-CoA(5-) + ADP + phosphate <=> acetyl-CoA(4-) + ATP + bicarbonate  (intracellular)
   Genes: GbCGDNIH1_0618 or GbCGDNIH1_1957 or GbCGDNIH1_1958 or GbCGDNIH1_2013
   KEGG R00742

29. Pyruvate:carbon-dioxide ligase (ADP-forming) (MNXR4112_i), EC 6.4.1.1
   pyruvate + ATP + bicarbonate <=> H(+) + oxaloacetate + ADP + phosphate  (intracellular)
   KEGG R00344

30. ITP:oxaloacetate carboxy-lyase (adding ITP; phosphoenolpyruvate-forming) (MNXR57656_i), EC 4.1.1.32, 4.1.1.49
   H(+) + CO(2) + phosphoenolpyruvate + IDP <=> ITP(3-) + oxaloacetate  (intracellular)
   Genes: GbCGDNIH1_0054 or GbCGDNIH1_1334
   KEGG R00726

31. acetyl-CoA:phosphate acetyltransferase (MNXR4502_i), EC 2.3.1.8
   CoA + acetyl phosphate(2-) <=> acetyl-CoA(4-) + phosphate  (intracellular)
   KEGG R00230

32. acetaldehyde:NAD+ oxidoreductase (CoA-acetylating) (MNXR353_i), EC 1.2.1.10
   H(+) + NADH(2-) + acetyl-CoA(4-) <=> CoA + acetaldehyde + NAD(+)  (intracellular)
   KEGG R00228

33. enzyme N6-(dihydrolipoyl)lysine:NAD+ oxidoreductase (MNXR60456_i), EC 1.8.1.4
   H(+) + NADH(2-) + Enzyme N6-(lipoyl)lysine <=> dihydrolipoylprotein + NAD(+)  (intracellular)
   Genes: GbCGDNIH1_1187 or GbCGDNIH1_2066 or GbCGDNIH1_2067 or GbCGDNIH1_2068 or GbCGDNIH1_1183 or GbCGDNIH1_1184 or GbCGDNIH1_1185
   KEGG R07618

34. (S)-lactaldehyde:NAD+ oxidoreductase (MNXR3204_i), EC 1.2.1.-, 1.2.1.21, 1.2.1.22
   H2O + (S)-lactaldehyde + NAD(+) <=> 2 H(+) + NADH(2-) + (S)-lactate  (intracellular)
   KEGG R01446

35. (S)-Lactate:NAD+ oxidoreductase (MNXR3215_i), EC 1.1.1.27
   H(+) + NADH(2-) + pyruvate <=> (S)-lactate + NAD(+)  (intracellular)
   Genes: MetaCyc_GHON_2121_MONOMER
   KEGG R00703

36. (R)-Lactate:NAD+ oxidoreductase (MNXR3212_i), EC 1.1.1.28
   H(+) + NADH(2-) + pyruvate <=> (R)-lactate + NAD(+)  (intracellular)
   Genes: MetaCyc_GHON_49_MONOMER
   KEGG R00704

37. (R)-S-Lactoylglutathione hydrolase (MNXR2772_i), EC 3.1.2.6
   H(+) + (R)-lactate + glutathione <=> (R)-S-lactoylglutathionate(1-) + H2O  (intracellular)
   Genes: GbCGDNIH1_0453 or MetaCyc_GHON_464_MONOMER
   KEGG R01736

38. (R)-S-Lactoylglutathione methylglyoxal-lyase (isomerizing) (MNXR3231_i), EC 4.4.1.5
   methylglyoxal + glutathione <=> (R)-S-lactoylglutathionate(1-)  (intracellular)
   Genes: GbCGDNIH1_0946 or GbCGDNIH1_1231 or MetaCyc_GHON_295_MONOMER or MetaCyc_GHON_972_MONOMER or MetaCyc_GHON_1266_MONOMER
   KEGG R02530

39. ATP:acetate phosphotransferase (MNXR390_i), EC 2.7.2.1, 2.7.2.15
   acetyl phosphate(2-) + ADP <=> acetate + ATP  (intracellular)
   Genes: MetaCyc_GHON_1406_MONOMER
   KEGG R00315

40. ATP:pyruvate,water phosphotransferase (MNXR4414_i), EC 2.7.9.2
   H2O + pyruvate + ATP <=> 2 H(+) + AMP + phosphoenolpyruvate + phosphate  (intracellular)
   Genes: GbCGDNIH1_0363 or MetaCyc_GHON_2148_MONOMER
   KEGG R00199

41. Succinate:ubiquinone oxidoreductase (MNXR35686_i), EC 1.3.5.1
   succinate(2-) + Ubiquinone <=> Ubiquinol + fumarate(2-)  (intracellular)
   Genes: GbCGDNIH1_2077 or GbCGDNIH1_2078 or GbCGDNIH1_2079 or GbCGDNIH1_2080
   KEGG R02164